Degradation of aromatic compounds - Mustela putorius furo (domestic ferret)
KEGG pathway mpuf01220
Organism: Mustela putorius furo (domestic ferret) (Eukaryotes > Animals > Mammals > Carnivora)
The steps and any description are KEGG's general ones. This genome's genes are matched to them by orthology.
Class: Pathway map

## Reactions
* epsilon-Caprolactone => 6-Hydroxyhexanoic acid. epsilon-Caprolactone + H2O <=> 6-Hydroxyhexanoic acid (R03751, EC 3.1.1.17). Catalysed by gluconolactonase: RGN (101683471).
* 6-Hydroxyhexanoic acid => Adipate semialdehyde. 6-Hydroxyhexanoic acid + NADP+ <=> Adipate semialdehyde + NADPH + H+ (R05231, EC 1.1.1.2). Catalysed by alcohol dehydrogenase (NADP+): AKR1A1 (101688596).
* 1-Hydroxymethylnaphthalene => 1-Naphthaldehyde. 1-Hydroxymethylnaphthalene + NAD+ <=> 1-Naphthaldehyde + NADH + H+ (R06917, EC 1.1.1.1). Catalysed by S-(hydroxymethyl)glutathione dehydrogenase / alcohol dehydrogenase: ADH5 (101689771).
* (2-Naphthyl)methanol => 2-Naphthaldehyde. (2-Naphthyl)methanol + NAD+ <=> 2-Naphthaldehyde + NADH + H+ (R06927, EC 1.1.1.1). Catalysed by S-(hydroxymethyl)glutathione dehydrogenase / alcohol dehydrogenase: ADH5.
